189518.3 (emmamglass/PATHGENN): Vitamin B6 metabolism
Organism: Leptospira interrogans serovar Lai str. 56601
10 reactions and 7 genes.
The model file names no subsystems; reactions are grouped by the subsystem or pathway that their identifiers have in BiGG, VMH, KEGG or MetaCyc, so a group may be only a fragment of its pathway.
Gene identifiers with a prefix, such as lil:LA_1166, appear to be sequence matches in KEGG and can belong to other species.

reaction | equation | compartment | EC | gene rule | PMID
rxn31960_c: 1.4.3.5 (Plastidal) | Pyridoxamine phosphate + H2O + O2 → NH3 + Pyridoxal phosphate + H2O2 | cytosol | 1.4.3.5 | lil:LA_1166 | -
rxn01252_c: Pyridoxine:oxygen oxidoreductase (deaminating) | Pyridoxol + O2 → Pyridoxal + H2O2 | cytosol | 1.1.3.12, 1.4.3.5 | lil:LA_1166 | -
rxn01251_c: Pyridoxamine:oxygen oxidoreductase (deaminating) | PM + H2O + O2 → NH3 + H2O2 + Pyridoxal | cytosol | 1.4.3.5 | lil:LA_1166 | -
rxn02939_c: 4-phospho-D-erythronate:NAD+ 2-oxidoreductase | 4-Phosphoerythronate + NAD ⇌ 2-Oxo-3-hydroxy-4-phosphobutanoate + NADH + H+ | cytosol | 1.1.1.290 | lkm:EFP84_14305 | -
rxn03445_c: O-Phospho-4-hydroxy-L-threonine:2-oxoglutarate aminotransferase | 4-(Phosphonooxy)-threonine + 2-Oxoglutarate ⇌ L-Glutamate + 2-Oxo-3-hydroxy-4-phosphobutanoate | cytosol | 2.6.1.52 | lil:LA_0366 | -
rxn03446_c: O-Phospho-4-hydroxy-L-threonine phospho-lyase (adding water) | 4-(Phosphonooxy)-threonine + H2O → 4-Hydroxy-L-threonine + Phosphate | cytosol | 4.2.3.1 | camp:CFT03427_1061 or lil:LA_3747 | -
rxn03951_c: NAD-dependent threonine 4-phosphate dehydrogenase | NAD + 4-(Phosphonooxy)-threonine ⇌ 2-Amino-3-oxo-4-phosphonooxybutyrate + NADH + H+ | cytosol | 1.1.1.262 | lil:LA_0800 | -
rxn05116_c: rxn05116 | H+ + 2-Amino-3-oxo-4-phosphonooxybutyrate → CO2 + 3-Amino-2-oxopropyl phosphate | cytosol | - | lil:LA_0800 | -
rxn04070_c: pyridoxine 5'-phosphate synthase | 3-Amino-2-oxopropyl phosphate + 1-deoxy-D-xylulose5-phosphate → 2 H2O + Phosphate + H+ + Pyridoxine phosphate | cytosol | 2.6.99.2 | lil:LA_1514 | -
rxn38693_c: 1.4.3.5 (Plastidal) | Pyridoxine phosphate + O2 → Pyridoxal phosphate + H2O2 | cytosol | 1.4.3.5 | lil:LA_1166 | -